Glutathione metabolism in Dechloromonas aromatica RCB
Subsystem of Dechloromonas_aromatica_RCB_SEED_model (elenagasl/regolith-fertilization-models), a genome-scale metabolic model of Dechloromonas aromatica RCB. It holds 4 reactions and 9 genes.
The model file names no subsystems; reactions are grouped by the subsystem or pathway that their identifiers have in BiGG, VMH, KEGG or MetaCyc, so a group may be only a fragment of its pathway.

1. L cysteinylglycine dipeptidase, EC 3.4.11.1, 3.4.11.2, 3.4.11.23
   H2O + Cys-Gly ⇌ Glycine + L-Cysteine  (cytosol_0)
   Genes: (fig|159087.6.peg.2477 or fig|159087.6.peg.1725) or fig|159087.6.peg.3061 or fig|159087.6.peg.3656

2. gamma-L-Glutamyl-L-cysteine:glycine ligase (ADP-forming), EC 6.3.2.3
   ATP + Glycine + gamma-Glutamylcysteine → ADP + Phosphate + GSH + H+  (cytosol_0)
   Genes: fig|159087.6.peg.10

3. Glutathione:hydrogen-peroxide oxidoreductase, EC 1.11.1.9
   H2O2 + 2 GSH → 2 H2O + Oxidized glutathione  (cytosol_0)
   Genes: (fig|159087.6.peg.1087 or fig|159087.6.peg.494) or (fig|159087.6.peg.1087 or fig|159087.6.peg.494)

4. Thiosulfate:thiol sulfurtransferase, EC 2.8.1.3
   2 GSH + H2S2O3 ⇌ H+ + Sulfite + Oxidized glutathione + H2S  (cytosol_0)
   Genes: fig|159087.6.peg.1935 or fig|159087.6.peg.2136

Genes: fig|159087.6.peg.10, fig|159087.6.peg.2477, fig|159087.6.peg.1725, fig|159087.6.peg.3061, fig|159087.6.peg.3656, fig|159087.6.peg.1087, fig|159087.6.peg.494, fig|159087.6.peg.1935, fig|159087.6.peg.2136